AGORA 1.03 Bacteroides vulgatus ATCC 8482: Glycerophospholipid metabolism
Organism: Bacteroides vulgatus ATCC 8482
108 reactions and 13 genes.

1. 1-tetradecanoyl-sn-glycerol 3-phosphate O-acyltransferase (n-C12:0), EC 2.3.1.51
   1-acyl-sn-glycerol 3-phosphate(2-) + Dodecanoyl-ACP (n-C12:0ACP) => acyl carrier protein + 1,2-didodecanoyl-sn-glycerol 3-phosphate  (cytosol)
   Genes: 435590.12.peg.2404

2. 2-methylbutanoyl-CoA[acyl-carrier-protein] transferase
   2-methylbutanoyl-CoA(4-) + acyl carrier protein <=> 2-methylbutanoyl-ACP,2-methylbutyryl-ACP + CoA  (cytosol)
   Genes: 435590.12.peg.4256

3. 14-methyl-hexa-decanoyl-ACP[acyl-carrier-protein] transferase
   14-methyl-hexa-decanoyl-ACP + CoA <=> acyl carrier protein + fa12coa,Anteiso-C17:0 CoA Anteisoheptadecanoyl-CoA  (cytosol)
   Genes: 435590.12.peg.4256

4. 12-methyl-tetra-decanoyl-ACP[acyl-carrier-protein] transferase
   12-methyl-tetra-decanoyl-ACP + CoA <=> acyl carrier protein + fa4coa,Anteiso-C15:0 CoA Anteisopentadecanoyl-CoA  (cytosol)
   Genes: 435590.12.peg.4256

5. 2-methylpropionyl-CoA[acyl-carrier-protein] transferase
   acyl carrier protein + isobutyryl-CoA(4-) <=> 2-methylpropionyl-ACP,isobutyryl-ACP + CoA  (cytosol)
   Genes: 435590.12.peg.4256

6. 14-methyl-pentadecanoyl-ACP[acyl-carrier-protein] transferase
   14-methyl-pentadecanoyl-ACP + CoA <=> acyl carrier protein + fa6coa,Iso-C16:0 CoA Isohexadecanoyl-CoA  (cytosol)
   Genes: 435590.12.peg.4256

7. 15-methyl-hexa-decanoyl-ACP[acyl-carrier-protein] transferase
   15-methyl-hexa-decanoyl-ACP + CoA <=> acyl carrier protein + fa11coa, Iso-C17:0 CoA Isoheptadecanoyl-CoA  (cytosol)
   Genes: 435590.12.peg.4256

8. 13-methyl-tetra-decanoyl-ACP[acyl-carrier-protein] transferase
   13-methyl-tetra-decanoyl-ACP + CoA <=> acyl carrier protein + fa3coa,Iso-C15:0 CoA Isopentadecanoyl-CoA  (cytosol)
   Genes: 435590.12.peg.4256

9. 12-methyl-tridecanoyl-ACP[acyl-carrier-protein] transferase
   12-methyl-tridecanoyl-ACP + CoA <=> acyl carrier protein + fa1coa,Iso-C14:0 CoA Isotetradecanoyl-CoA  (cytosol)
   Genes: 435590.12.peg.4256

10. 3-methylbutanoyl-CoA[acyl-carrier-protein] transferase
   acyl carrier protein + Isovaleryl-CoA <=> 3-methylbutanoyl-ACP,isovaleryl-ACP + CoA  (cytosol)
   Genes: 435590.12.peg.4256

11. hexadecanoyl-ACP[acyl-carrier-protein] transferase
   CoA + Palmitoyl-ACP (n-C16:0ACP) <=> acyl carrier protein + Palmitoyl-CoA (n-C16:0CoA)  (cytosol)
   Genes: 435590.12.peg.4256

12. stearyl-ACP[acyl-carrier-protein] transferase
   CoA + Octadecanoyl-ACP (n-C18:0ACP) <=> acyl carrier protein + Stearoyl-CoA (n-C18:0CoA)  (cytosol)
   Genes: 435590.12.peg.4256

13. tetradecanoyl-ACP[acyl-carrier-protein] transferase
   CoA + Myristoyl-ACP (n-C14:0ACP) <=> acyl carrier protein + Tetradecanoyl-CoA (n-C14:0CoA)  (cytosol)
   Genes: 435590.12.peg.4256

14. myristoyl-1-acylglycerol-3-phosphate O-acyltransferase
   1-tetradecanoyl-sn-glycerol 3-phosphate + Tetradecanoyl-CoA (n-C14:0CoA) => CoA + 1,2-ditetradecanoyl-sn-glycerol 3-phosphate  (cytosol)
   Genes: 435590.12.peg.2404

15. CDP-diacylglycerol synthetase (n-C14:0), EC 2.7.7.41
   CTP + H+ + 1,2-ditetradecanoyl-sn-glycerol 3-phosphate => CDP-1,2-ditetradecanoylglycerol + Diphosphate  (cytosol)
   Genes: 435590.12.peg.2052

16. Phosphatidylserine syntase (n-C14:0)
   CDP-1,2-ditetradecanoylglycerol + L-serine => CMP + H+ + phosphatidylserine (ditetradecanoyl, n-C14:0)  (cytosol)
   Genes: 435590.12.peg.2015

17. Phosphatidylserine decarboxylase (n-C14:0)
   H+ + phosphatidylserine (ditetradecanoyl, n-C14:0) => CO2 + phosphatidylethanolamine (ditetradecanoyl, n-C14:0)  (cytosol)
   Genes: 435590.12.peg.2016

18. stearoyl-1-acylglycerol-3-phosphate O-acyltransferase
   1-octadecanoyl-sn-glycerol 3-phosphate + Stearoyl-CoA (n-C18:0CoA) => CoA + 1,2-dioctadecanoyl-sn-glycerol 3-phosphate  (cytosol)
   Genes: 435590.12.peg.2404

19. CDP-diacylglycerol synthetase (n-C18:0), EC 2.7.7.41
   CTP + H+ + 1,2-dioctadecanoyl-sn-glycerol 3-phosphate => CDP-1,2-dioctadecanoylglycerol + Diphosphate  (cytosol)
   Genes: 435590.12.peg.2052

20. Phosphatidylglycerol synthase (n-C18:0), EC 2.7.8.5
   CDP-1,2-dioctadecanoylglycerol + Glycerol 3-phosphate => CMP + H+ + Phosphatidylglycerophosphate (dioctadecanoyl, n-C18:0)  (cytosol)

21. phosphatidylglycerol phosphate phosphatase (n-C18:0), EC 3.1.3.27
   H2O + Phosphatidylglycerophosphate (dioctadecanoyl, n-C18:0) => Phosphatidylglycerol (dioctadecanoyl, n-C18:0) + phosphate  (cytosol)

22. stearoyl-cardiolipin synthase
   2 Phosphatidylglycerol (dioctadecanoyl, n-C18:0) <=> cardiolipin (tetraoctadecanoyl, n-C18:0) + Glycerol  (cytosol)
   Genes: 435590.12.peg.1959 or 435590.12.peg.2035

23. myristoyl-cardiolipin synthase
   2 Phosphatidylglycerol (ditetradecanoyl, n-C14:0) <=> cardiolipin (tetratetradecanoyl, n-C14:0) + Glycerol  (cytosol)
   Genes: 435590.12.peg.1959 or 435590.12.peg.2035

24. palmitoyl-cardiolipin synthase
   2 Phosphatidylglycerol (dihexadecanoyl, n-C16:0) <=> cardiolipin (tetrahexadecanoyl, n-C16:0) + Glycerol  (cytosol)
   Genes: 435590.12.peg.1959 or 435590.12.peg.2035

25. anteisopentadecanoyl-cardiolipin synthase
   2 Phosphatidylglycerol (12-methyl-tetradecanoyl, anteiso-C15) <=> cardiolipin (12-methyl-tetradecanoyl, anteiso-C15) + Glycerol  (cytosol)
   Genes: 435590.12.peg.1959 or 435590.12.peg.2035

26. anteisoheptadecanoyl-cardiolipin synthase
   2 Phosphatidylglycerol (14-methyl-hexadecanoyl, anteiso-C17) <=> cardiolipin (14-methyl-hexadecanoyl, anteiso-C17) + Glycerol  (cytosol)
   Genes: 435590.12.peg.1959 or 435590.12.peg.2035

27. isotetradecanoyl-cardiolipin synthase
   2 Phosphatidylglycerol (12-methyltridecanoyl, iso-C14) <=> cardiolipin (12-methyl-tridecanoyl, iso-C14) + Glycerol  (cytosol)
   Genes: 435590.12.peg.1959 or 435590.12.peg.2035

28. isopentadecanoyl-cardiolipin synthase
   2 Phosphatidylglycerol (13-methyltetradecanoyl, iso-C15) <=> cardiolipin (13-methyl-tetradecanoyl, iso-C15) + Glycerol  (cytosol)
   Genes: 435590.12.peg.1959 or 435590.12.peg.2035

29. isohexadecanoyl-cardiolipin synthase
   2 Phosphatidylglycerol (14-methylpentadecanoyl, iso-C16) <=> cardiolipin (14-methyl-pentadecanoyl, iso-C16) + Glycerol  (cytosol)
   Genes: 435590.12.peg.1959 or 435590.12.peg.2035

30. isoheptadecanoyl-cardiolipin synthase
   2 Phosphatidylglycerol (15-methyl-hexadecanoyl, iso-C17) <=> cardiolipin (15-methyl-hexadecanoyl, iso-C17) + Glycerol  (cytosol)
   Genes: 435590.12.peg.1959 or 435590.12.peg.2035

31. Glycerol Kinase, EC 2.7.1.30
   ATP + Glycerol => ADP + Glycerol 3-phosphate + H+  (cytosol)
   Genes: 435590.12.peg.383

32. glycerol-3-phosphate acyltransferase (C14:0), EC 2.3.1.15
   Glycerol 3-phosphate + Myristoyl-ACP (n-C14:0ACP) => 1-tetradecanoyl-sn-glycerol 3-phosphate + acyl carrier protein  (cytosol)

33. 1-tetradecanoyl-sn-glycerol 3-phosphate O-acyltransferase (n-C14:0), EC 2.3.1.51
   1-tetradecanoyl-sn-glycerol 3-phosphate + Myristoyl-ACP (n-C14:0ACP) => acyl carrier protein + 1,2-ditetradecanoyl-sn-glycerol 3-phosphate  (cytosol)
   Genes: 435590.12.peg.2404

34. anteisoheptadecanoyl-glycerol-3-phosphate O-acyltransferase
   fa12coa,Anteiso-C17:0 CoA Anteisoheptadecanoyl-CoA + Glycerol 3-phosphate => 1-anteisoheptadecanoyl-sn-glycerol 3-phosphate (14-methyl-hexadecanoyl, anteiso-C17) + CoA  (cytosol)

35. anteisoheptadecanoyl-1-acylglycerol-3-phosphate O-acyltransferase
   1-anteisoheptadecanoyl-sn-glycerol 3-phosphate (14-methyl-hexadecanoyl, anteiso-C17) + fa12coa,Anteiso-C17:0 CoA Anteisoheptadecanoyl-CoA => CoA + 1,2-dianteisoheptadecanoyl-sn-glycerol 3-phosphate (14-methyl-hexadecanoyl, anteiso-C17)  (cytosol)
   Genes: 435590.12.peg.2404

36. anteisoheptadecanoyl-phosphatidate cytidylyltransferase
   CTP + H+ + 1,2-dianteisoheptadecanoyl-sn-glycerol 3-phosphate (14-methyl-hexadecanoyl, anteiso-C17) => CDP-1,2-dianteisoheptadecanoylglycerol (14-methyl-hexadecanoyl, anteiso-C17) + Diphosphate  (cytosol)
   Genes: 435590.12.peg.2052

37. anteisoheptadecanoyl-CDPdiacylglycerolsn-glycerol-3-phosphate 3-phosphatidyltransferase
   CDP-1,2-dianteisoheptadecanoylglycerol (14-methyl-hexadecanoyl, anteiso-C17) + Glycerol 3-phosphate => CMP + H+ + Phosphatidylglycerophosphate (14-methyl-hexadecanoyl, anteiso-C17)  (cytosol)

38. anteisoheptadecanoyl-Phosphatidylglycerophosphate phosphohydrolase
   H2O + Phosphatidylglycerophosphate (14-methyl-hexadecanoyl, anteiso-C17) => Phosphatidylglycerol (14-methyl-hexadecanoyl, anteiso-C17) + phosphate  (cytosol)

39. anteisoheptadecanoyl-CDPdiacylglycerol-serine O-phosphatidyltransferase
   CDP-1,2-dianteisoheptadecanoylglycerol (14-methyl-hexadecanoyl, anteiso-C17) + L-serine => CMP + H+ + Phosphatidylserine (14-methyl-hexadecanoyl, anteiso-C17)  (cytosol)
   Genes: 435590.12.peg.2015

40. anteisoheptadecanoyl-phosphatidylserine decarboxylase
   H+ + Phosphatidylserine (14-methyl-hexadecanoyl, anteiso-C17) => CO2 + Phosphatidylethanolamine (14-methyl-hexadecanoyl, anteiso-C17)  (cytosol)
   Genes: 435590.12.peg.2016

41. anteisoheptadecanoyl-phosphatidic acid phosphatase
   H2O + 1,2-dianteisoheptadecanoyl-sn-glycerol 3-phosphate (14-methyl-hexadecanoyl, anteiso-C17) => 1,2-Dianteisoheptadecanoyl-sn-glycerol + phosphate  (cytosol)

42. anteisoheptadecanoyl-Diacylglycerol kinase
   1,2-Dianteisoheptadecanoyl-sn-glycerol + ATP => ADP + H+ + 1,2-dianteisoheptadecanoyl-sn-glycerol 3-phosphate (14-methyl-hexadecanoyl, anteiso-C17)  (cytosol)
   Genes: 435590.12.peg.2940

43. isoheptadecanoyl-glycerol-3-phosphate O-acyltransferase
   Glycerol 3-phosphate + fa11coa, Iso-C17:0 CoA Isoheptadecanoyl-CoA => 1-isoheptadecanoyl-sn-glycerol 3-phosphate (15-methyl-hexadecanoyl, iso-C17) + CoA  (cytosol)

44. isoheptadecanoyl-1-acylglycerol-3-phosphate O-acyltransferase
   1-isoheptadecanoyl-sn-glycerol 3-phosphate (15-methyl-hexadecanoyl, iso-C17) + fa11coa, Iso-C17:0 CoA Isoheptadecanoyl-CoA => CoA + 1,2-diisoheptadecanoyl-sn-glycerol 3-phosphate (15-methyl-hexadecanoyl, iso-C17)  (cytosol)
   Genes: 435590.12.peg.2404

45. isoheptadecanoyl-phosphatidate cytidylyltransferase
   CTP + H+ + 1,2-diisoheptadecanoyl-sn-glycerol 3-phosphate (15-methyl-hexadecanoyl, iso-C17) => CDP-1,2-diisoheptadecanoylglycerol (15-methyl-hexadecanoyl, iso-C17) + Diphosphate  (cytosol)
   Genes: 435590.12.peg.2052

46. isoheptadecanoyl-CDPdiacylglycerolsn-glycerol-3-phosphate 3-phosphatidyltransferase
   CDP-1,2-diisoheptadecanoylglycerol (15-methyl-hexadecanoyl, iso-C17) + Glycerol 3-phosphate => CMP + H+ + Phosphatidylglycerophosphate (15-methyl-hexadecanoyl, iso-C17)  (cytosol)

47. isoheptadecanoyl-Phosphatidylglycerophosphate phosphohydrolase
   H2O + Phosphatidylglycerophosphate (15-methyl-hexadecanoyl, iso-C17) => Phosphatidylglycerol (15-methyl-hexadecanoyl, iso-C17) + phosphate  (cytosol)

48. isoheptadecanoyl-CDPdiacylglycerol-serine O-phosphatidyltransferase
   CDP-1,2-diisoheptadecanoylglycerol (15-methyl-hexadecanoyl, iso-C17) + L-serine => CMP + H+ + Phosphatidylserine (15-methyl-hexadecanoyl, iso-C17)  (cytosol)
   Genes: 435590.12.peg.2015

49. isoheptadecanoyl-phosphatidylserine decarboxylase
   H+ + Phosphatidylserine (15-methyl-hexadecanoyl, iso-C17) => CO2 + Phosphatidylethanolamine (15-methyl-hexadecanoyl, iso-C17)  (cytosol)
   Genes: 435590.12.peg.2016

50. isoheptadecanoyl-phosphatidic acid phosphatase
   H2O + 1,2-diisoheptadecanoyl-sn-glycerol 3-phosphate (15-methyl-hexadecanoyl, iso-C17) => 1,2-Diisoheptadecanoyl-sn-glycerol + phosphate  (cytosol)

51. isoheptadecanoyl-Diacylglycerol kinase
   1,2-Diisoheptadecanoyl-sn-glycerol + ATP => ADP + H+ + 1,2-diisoheptadecanoyl-sn-glycerol 3-phosphate (15-methyl-hexadecanoyl, iso-C17)  (cytosol)
   Genes: 435590.12.peg.2940

52. Glycerol-3-Phosphate Dehydrogenase (NAD), EC 1.1.1.8, 1.1.1.94
   Glycerol 3-phosphate + NAD+ <=> Dihydroxyacetone phosphate + H+ + NADH  (cytosol)
   Genes: 435590.12.peg.4381

53. Alkaline Phosphatase, EC 3.1.3, 3.1.3.1, 3.1.3.2
   Dihydroxyacetone phosphate + H2O => glycerone + phosphate  (cytosol)
   Genes: 435590.12.peg.2734 or 435590.12.peg.1604

54. glycerol-3-phosphate dehydrogenase (NADP), EC 1.1.1.94
   Glycerol 3-phosphate + NADP+ <=> Dihydroxyacetone phosphate + H+ + NADPH  (cytosol)
   Genes: 435590.12.peg.4381

55. Phosphatidylserine syntase (n-C18:0), EC 2.7.8.8
   CDP-1,2-dioctadecanoylglycerol + L-serine => CMP + H+ + phosphatidylserine (dioctadecanoyl, n-C18:0)  (cytosol)
   Genes: 435590.12.peg.2015

56. Phosphatidylserine decarboxylase (n-C18:0), EC 4.1.1.65
   H+ + phosphatidylserine (dioctadecanoyl, n-C18:0) => CO2 + phosphatidylethanolamine (dioctadecanoyl, n-C18:0)  (cytosol)
   Genes: 435590.12.peg.2016

57. Phosphatidate phosphatase (n-C18:0)
   H2O + 1,2-dioctadecanoyl-sn-glycerol 3-phosphate => 1,2-Diacyl-sn-glycerol (dioctadecanoyl, n-C18:0) + phosphate  (cytosol)

58. diacylglycerol kinase (n-C18:0)
   1,2-Diacyl-sn-glycerol (dioctadecanoyl, n-C18:0) + ATP => ADP + H+ + 1,2-dioctadecanoyl-sn-glycerol 3-phosphate  (cytosol)
   Genes: 435590.12.peg.2940

59. palmitoyl-1-acylglycerol-3-phosphate O-acyltransferase
   1-hexadecanoyl-sn-glycerol 3-phosphate + Palmitoyl-CoA (n-C16:0CoA) => CoA + 1,2-dihexadecanoyl-sn-glycerol 3-phosphate  (cytosol)
   Genes: 435590.12.peg.2404

60. CDP-diacylglycerol synthetase (n-C16:0), EC 2.7.7.41
   CTP + H+ + 1,2-dihexadecanoyl-sn-glycerol 3-phosphate => CDP-1,2-dihexadecanoylglycerol + Diphosphate  (cytosol)
   Genes: 435590.12.peg.2052

61. Phosphatidylserine syntase (n-C16:0), EC 2.7.8.8
   CDP-1,2-dihexadecanoylglycerol + L-serine => CMP + H+ + phosphatidylserine (dihexadecanoyl, n-C16:0)  (cytosol)
   Genes: 435590.12.peg.2015

62. Phosphatidylserine decarboxylase (n-C16:0), EC 4.1.1.65
   H+ + phosphatidylserine (dihexadecanoyl, n-C16:0) => CO2 + phosphatidylethanolamine (dihexadecanoyl, n-C16:0)  (cytosol)
   Genes: 435590.12.peg.2016

63. isotetradecanoyl-1-acylglycerol-3-phosphate O-acyltransferase
   1-isotetradecanoyl-sn-glycerol 3-phosphate (12-methyl-tridecanoyl, iso-C14) + fa1coa,Iso-C14:0 CoA Isotetradecanoyl-CoA => CoA + H+ + 1,2-diisotetradecanoyl-sn-glycerol 3-phosphate (12-methyl-tridecanoyl, iso-C14)  (cytosol)
   Genes: 435590.12.peg.2404

64. isotetradecanoyl-phosphatidate cytidylyltransferase
   CTP + H+ + 1,2-diisotetradecanoyl-sn-glycerol 3-phosphate (12-methyl-tridecanoyl, iso-C14) => CDP-1,2-diisotetradecanoylglycerol (12-methyl-tridecanoyl, iso-C14) + Diphosphate  (cytosol)
   Genes: 435590.12.peg.2052

65. isotetradecanoyl-CDPdiacylglycerol-serine O-phosphatidyltransferase
   CDP-1,2-diisotetradecanoylglycerol (12-methyl-tridecanoyl, iso-C14) + L-serine => CMP + H+ + Phosphatidylserine (12-methyl-tridecanoyl, iso-C14)  (cytosol)
   Genes: 435590.12.peg.2015

66. isotetradecanoyl-phosphatidylserine decarboxylase
   H+ + Phosphatidylserine (12-methyl-tridecanoyl, iso-C14) => CO2 + Phosphatidylethanolamine (12-methyl-tridecanoyl, iso-C14)  (cytosol)
   Genes: 435590.12.peg.2016

67. isopentadecanoyl-1-acylglycerol-3-phosphate O-acyltransferase
   1-isopentadecanoyl-sn-glycerol 3-phosphate (13-methyl-tetradecanoyl, iso-C15) + fa3coa,Iso-C15:0 CoA Isopentadecanoyl-CoA => CoA + H+ + 1,2-diisopentadecanoyl-sn-glycerol 3-phosphate (13-methyl-tetradecanoyl, iso-C15)  (cytosol)
   Genes: 435590.12.peg.2404

68. isopentadecanoyl-phosphatidate cytidylyltransferase
   CTP + H+ + 1,2-diisopentadecanoyl-sn-glycerol 3-phosphate (13-methyl-tetradecanoyl, iso-C15) => CDP-1,2-diisopentadecanoylglycerol (13-methyl-tetradecanoyl, iso-C15) + Diphosphate  (cytosol)
   Genes: 435590.12.peg.2052

69. isopentadecanoyl-CDPdiacylglycerol-serine O-phosphatidyltransferase
   CDP-1,2-diisopentadecanoylglycerol (13-methyl-tetradecanoyl, iso-C15) + L-serine => CMP + H+ + Phosphatidylserine (13-methyl-tetradecanoyl, iso-C15)  (cytosol)
   Genes: 435590.12.peg.2015

70. isopentadecanoyl-phosphatidylserine decarboxylase
   H+ + Phosphatidylserine (13-methyl-tetradecanoyl, iso-C15) => CO2 + Phosphatidylethanolamine (13-methyl-tetradecanoyl, iso-C15)  (cytosol)
   Genes: 435590.12.peg.2016

71. isohexadecanoyl-1-acylglycerol-3-phosphate O-acyltransferase
   1-isohexadecanoyl-sn-glycerol 3-phosphate (14-methyl-pentadecanoyl, iso-C16) + fa6coa,Iso-C16:0 CoA Isohexadecanoyl-CoA => CoA + H+ + 1,2-diisohexadecanoyl-sn-glycerol 3-phosphate (14-methyl-pentadecanoyl, iso-C16)  (cytosol)
   Genes: 435590.12.peg.2404

72. isohexadecanoyl-phosphatidate cytidylyltransferase
   CTP + H+ + 1,2-diisohexadecanoyl-sn-glycerol 3-phosphate (14-methyl-pentadecanoyl, iso-C16) => CDP-1,2-diisohexadecanoylglycerol (14-methyl-pentadecanoyl, iso-C16) + Diphosphate  (cytosol)
   Genes: 435590.12.peg.2052

73. isohexadecanoyl-CDPdiacylglycerol-serine O-phosphatidyltransferase
   CDP-1,2-diisohexadecanoylglycerol (14-methyl-pentadecanoyl, iso-C16) + L-serine => CMP + H+ + Phosphatidylserine (14-methyl-pentadecanoyl, iso-C16)  (cytosol)
   Genes: 435590.12.peg.2015

74. isohexadecanoyl-phosphatidylserine decarboxylase
   H+ + Phosphatidylserine (14-methyl-pentadecanoyl, iso-C16) => CO2 + Phosphatidylethanolamine (14-methyl-pentadecanoyl, iso-C16)  (cytosol)
   Genes: 435590.12.peg.2016

75. anteisopentadecanoyl-1-acylglycerol-3-phosphate O-acyltransferase
   1-anteisopentadecanoyl-sn-glycerol 3-phosphate (12-methyl-tetradecanoyl, anteiso-C15) + fa4coa,Anteiso-C15:0 CoA Anteisopentadecanoyl-CoA => CoA + H+ + 1,2-dianteisopentadecanoyl-sn-glycerol 3-phosphate (12-methyl-tetradecanoyl, anteiso-C15)  (cytosol)
   Genes: 435590.12.peg.2404

76. anteisopentadecanoyl-phosphatidate cytidylyltransferase
   CTP + H+ + 1,2-dianteisopentadecanoyl-sn-glycerol 3-phosphate (12-methyl-tetradecanoyl, anteiso-C15) => CDP-1,2-dianteisopentadecanoylglycerol (12-methyl-tetradecanoyl, anteiso-C15) + Diphosphate  (cytosol)
   Genes: 435590.12.peg.2052

77. anteisopentadecanoyl-CDPdiacylglycerol-serine O-phosphatidyltransferase
   CDP-1,2-dianteisopentadecanoylglycerol (12-methyl-tetradecanoyl, anteiso-C15) + L-serine => CMP + H+ + Phosphatidylserine (12-methyl-tetradecanoyl, anteiso-C15)  (cytosol)
   Genes: 435590.12.peg.2015

78. anteisopentadecanoyl-phosphatidylserine decarboxylase
   H+ + Phosphatidylserine (12-methyl-tetradecanoyl, anteiso-C15) => CO2 + Phosphatidylethanolamine (12-methyl-tetradecanoyl, anteiso-C15)  (cytosol)
   Genes: 435590.12.peg.2016

79. CDP-diacylglycerol synthetase (n-C12:0), EC 2.7.7.41
   CTP + H+ + 1,2-didodecanoyl-sn-glycerol 3-phosphate => CDP-1,2-didodecanoylglycerol + Diphosphate  (cytosol)
   Genes: 435590.12.peg.2052

80. Phosphatidylserine syntase (n-C12:0), EC 2.7.8.8
   CDP-1,2-didodecanoylglycerol + L-serine => CMP + H+ + phosphatidylserine (didodecanoyl, n-C12:0)  (cytosol)
   Genes: 435590.12.peg.2015

81. Phosphatidylserine decarboxylase (n-C12:0), EC 4.1.1.65
   H+ + phosphatidylserine (didodecanoyl, n-C12:0) => CO2 + phosphatidylethanolamine (didodecanoyl, n-C12:0)  (cytosol)
   Genes: 435590.12.peg.2016

82. 1-tetradec-7-enoyl-sn-glycerol 3-phosphate O-acyltransferase (n-C14:1), EC 2.3.1.51
   1-tetradec-7-enoyl-sn-glycerol 3-phosphate + cis-tetradec-7-enoyl-[acyl-carrier protein] (n-C14:1) => acyl carrier protein + 1,2-ditetradec-7-enoyl-sn-glycerol 3-phosphate  (cytosol)
   Genes: 435590.12.peg.2404

83. CDP-diacylglycerol synthetase (n-C14:1), EC 2.7.7.41
   CTP + H+ + 1,2-ditetradec-7-enoyl-sn-glycerol 3-phosphate => CDP-1,2-ditetradec-7-enoylglycerol + Diphosphate  (cytosol)
   Genes: 435590.12.peg.2052

84. Phosphatidylserine syntase (n-C14:1)
   CDP-1,2-ditetradec-7-enoylglycerol + L-serine => CMP + H+ + phosphatidylserine (ditetradec-7-enoyl, n-C14:1)  (cytosol)
   Genes: 435590.12.peg.2015

85. Phosphatidylserine decarboxylase (n-C14:1)
   H+ + phosphatidylserine (ditetradec-7-enoyl, n-C14:1) => CO2 + phosphatidylethanolamine (ditetradec-7-enoyl, n-C14:1)  (cytosol)
   Genes: 435590.12.peg.2016

86. 1-hexadecanoyl-sn-glycerol 3-phosphate O-acyltransferase (n-C16:0), EC 2.3.1.51
   1-hexadecanoyl-sn-glycerol 3-phosphate + Palmitoyl-ACP (n-C16:0ACP) => acyl carrier protein + 1,2-dihexadecanoyl-sn-glycerol 3-phosphate  (cytosol)
   Genes: 435590.12.peg.2404

87. 1-hexadec-7-enoyl-sn-glycerol 3-phosphate O-acyltransferase (n-C16:1), EC 2.3.1.51
   1-hexadec-9-enoyl-sn-glycerol 3-phosphate + cis-hexadec-9-enoyl-[acyl-carrier protein] (n-C16:1) => acyl carrier protein + 1,2-dihexadec-9-enoyl-sn-glycerol 3-phosphate  (cytosol)
   Genes: 435590.12.peg.2404

88. CDP-diacylglycerol synthetase (n-C16:1), EC 2.7.7.41
   CTP + H+ + 1,2-dihexadec-9-enoyl-sn-glycerol 3-phosphate => CDP-1,2-dihexadec-9-enoylglycerol + Diphosphate  (cytosol)
   Genes: 435590.12.peg.2052

89. Phosphatidylserine syntase (n-C16:1), EC 2.7.8.8
   CDP-1,2-dihexadec-9-enoylglycerol + L-serine => CMP + H+ + phosphatidylserine (dihexadec-9-enoyl, n-C16:1)  (cytosol)
   Genes: 435590.12.peg.2015

90. Phosphatidylserine decarboxylase (n-C16:1), EC 4.1.1.65
   H+ + phosphatidylserine (dihexadec-9-enoyl, n-C16:1) => CO2 + phosphatidylethanolamine (dihexadec-9enoyl, n-C16:1)  (cytosol)
   Genes: 435590.12.peg.2016

91. 1-octadecanoyl-sn-glycerol 3-phosphate O-acyltransferase (n-C18:0), EC 2.3.1.51
   1-octadecanoyl-sn-glycerol 3-phosphate + Octadecanoyl-ACP (n-C18:0ACP) => acyl carrier protein + 1,2-dioctadecanoyl-sn-glycerol 3-phosphate  (cytosol)
   Genes: 435590.12.peg.2404

92. 1-octadec-7-enoyl-sn-glycerol 3-phosphate O-acyltransferase (n-C18:1), EC 2.3.1.51
   1-octadec-11-enoyl-sn-glycerol 3-phosphate + cis-octadec-11-enoyl-[acyl-carrier protein] (n-C18:1) => acyl carrier protein + 1,2-dioctadec-11-enoyl-sn-glycerol 3-phosphate  (cytosol)
   Genes: 435590.12.peg.2404

93. CDP-diacylglycerol synthetase (n-C18:1), EC 2.7.7.41
   CTP + H+ + 1,2-dioctadec-11-enoyl-sn-glycerol 3-phosphate => CDP-1,2-dioctadec-11-enoylglycerol + Diphosphate  (cytosol)
   Genes: 435590.12.peg.2052

94. Phosphatidylserine syntase (n-C18:1), EC 2.7.8.8
   CDP-1,2-dioctadec-11-enoylglycerol + L-serine => CMP + H+ + phosphatidylserine (dioctadec-11-enoyl, n-C18:1)  (cytosol)
   Genes: 435590.12.peg.2015

95. Phosphatidylserine decarboxylase (n-C18:1), EC 4.1.1.65
   H+ + phosphatidylserine (dioctadec-11-enoyl, n-C18:1) => CO2 + phosphatidylethanolamine (dioctadec-11-enoyl, n-C18:1)  (cytosol)
   Genes: 435590.12.peg.2016

96. diacylglycerol kinase (n-C12:0)
   1,2-Diacyl-sn-glycerol (didodecanoyl, n-C12:0) + ATP => ADP + H+ + 1,2-didodecanoyl-sn-glycerol 3-phosphate  (cytosol)
   Genes: 435590.12.peg.2940

97. diacylglycerol kinase (n-C14:0)
   1,2-Diacyl-sn-glycerol (ditetradecanoyl, n-C14:0) + ATP => ADP + H+ + 1,2-ditetradecanoyl-sn-glycerol 3-phosphate  (cytosol)
   Genes: 435590.12.peg.2940

98. diacylglycerol kinase (n-C14:1)
   1,2-Diacyl-sn-glycerol (ditetradec-7-enoyl, n-C14:1) + ATP => ADP + H+ + 1,2-ditetradec-7-enoyl-sn-glycerol 3-phosphate  (cytosol)
   Genes: 435590.12.peg.2940

99. diacylglycerol kinase (n-C16:0), EC 2.7.1.107
   1,2-Diacyl-sn-glycerol (dihexadecanoyl, n-C16:0) + ATP => ADP + H+ + 1,2-dihexadecanoyl-sn-glycerol 3-phosphate  (cytosol)
   Genes: 435590.12.peg.2940

100. diacylglycerol kinase (n-C16:1)
   1,2-Diacyl-sn-glycerol (dihexadec-9-enoyl, n-C16:1) + ATP => ADP + H+ + 1,2-dihexadec-9-enoyl-sn-glycerol 3-phosphate  (cytosol)
   Genes: 435590.12.peg.2940

101. diacylglycerol kinase (n-C18:1)
   1,2-Diacyl-sn-glycerol (dioctadec-11-enoyl, n-C18:1) + ATP => ADP + H+ + 1,2-dioctadec-11-enoyl-sn-glycerol 3-phosphate  (cytosol)
   Genes: 435590.12.peg.2940

102. Glycerophosphodiester Phosphodiesterase (Glycerophosphocholine), EC 3.1.4.2, 3.1.4.46
   sn-Glycero-3-phosphocholine + H2O => Choline + Glycerol 3-phosphate + H+  (cytosol)
   Genes: 435590.12.peg.1834

103. Glycerophosphodiester phosphodiesterase (Glycerophosphoethanolamine), EC 3.1.4.2, 3.1.4.46
   sn-Glycero-3-phosphoethanolamine + H2O => Ethanolamine + Glycerol 3-phosphate + H+  (cytosol)
   Genes: 435590.12.peg.1834

104. Glycerophosphodiester phosphodiesterase (Glycerophosphoglycerol), EC 3.1.4.46
   Glycerophosphoglycerol + H2O => Glycerol 3-phosphate + Glycerol + H+  (cytosol)
   Genes: 435590.12.peg.1834

105. anteisopentadecanoyl-Diacylglycerol kinase
   1,2-Dianteisopentadecanoyl-sn-glycerol + ATP => ADP + H+ + 1,2-dianteisopentadecanoyl-sn-glycerol 3-phosphate (12-methyl-tetradecanoyl, anteiso-C15)  (cytosol)
   Genes: 435590.12.peg.2940

106. isohexadecanoyl-Diacylglycerol kinase
   1,2-Diisohexadecanoyl-sn-glycerol + ATP => ADP + H+ + 1,2-diisohexadecanoyl-sn-glycerol 3-phosphate (14-methyl-pentadecanoyl, iso-C16)  (cytosol)
   Genes: 435590.12.peg.2940

107. isopentadecanoyl-Diacylglycerol kinase
   1,2-Diisopentadecanoyl-sn-glycerol + ATP => ADP + H+ + 1,2-diisopentadecanoyl-sn-glycerol 3-phosphate (13-methyl-tetradecanoyl, iso-C15)  (cytosol)
   Genes: 435590.12.peg.2940

108. isotetradecanoyl-Diacylglycerol kinase
   1,2-Diisotetradecanoyl-sn-glycerol + ATP => ADP + H+ + 1,2-diisotetradecanoyl-sn-glycerol 3-phosphate (12-methyl-tridecanoyl, iso-C14)  (cytosol)
   Genes: 435590.12.peg.2940